Cofactor and Prosthetic Group Biosynthesis in Halomonas campaniensis LS21
Subsystem of EMBL GEMs Halomonas campaniensis LS21, a genome-scale metabolic model of Halomonas campaniensis LS21. It holds 144 reactions and 134 genes.
The model file names no subsystems; reactions are grouped by the subsystem or pathway that their identifiers have in BiGG, VMH, KEGG or MetaCyc, so a group may be only a fragment of its pathway.

1. 4-amino-4-deoxychorismate synthase (ADCS), EC 2.6.1.85
   Chorismate + L-Glutamine → 4-amino-4-deoxychorismate + L-Glutamate  (cytosol)
   Genes: WP_038482817.1 and WP_038482852.1

2. 4-aminobenzoate synthase (ADCL), EC 4.1.3.38
   4-amino-4-deoxychorismate → 4-Aminobenzoate + H+ + Pyruvate  (cytosol)
   Genes: WP_038485272.1

3. Dihydropteroate synthase (DHPS2), EC 2.5.1.15
   4-Aminobenzoate + 6-hydroxymethyl-dihydropterin pyrophosphate → Dihydropteroate + Diphosphate  (cytosol)
   Genes: WP_095604460.1

4. Dihydrofolate synthase (DHFS), EC 6.3.2.17
   ATP + Dihydropteroate + L-Glutamate → ADP + 7,8-Dihydrofolate + H+ + Phosphate  (cytosol)
   Genes: WP_051626458.1

5. Dihydrofolate reductase (DHFR), EC 1.5.1.3
   7,8-Dihydrofolate + H+ + NADPH ⇌ NADP+ + 5,6,7,8-Tetrahydrofolate  (cytosol)
   Genes: WP_038486008.1

6. 1-deoxy-D-xylulose 5-phosphate synthase (DXPS), EC 2.2.1.7
   Glyceraldehyde 3-phosphate + H+ + Pyruvate → CO2 + 1-deoxy-D-xylulose 5-phosphate  (cytosol)
   Genes: WP_038479408.1

7. 1-deoxy-D-xylulose reductoisomerase (DXPRIi), EC 1.1.1.267
   1-deoxy-D-xylulose 5-phosphate + H+ + NADPH → 2-C-methyl-D-erythritol 4-phosphate + NADP+  (cytosol)
   Genes: WP_038481189.1

8. 2-C-methyl-D-erythritol 4-phosphate cytidylyltransferase (MEPCT), EC 2.7.7.60
   2-C-methyl-D-erythritol 4-phosphate + CTP + H+ → 4-(cytidine 5'-diphospho)-2-C-methyl-D-erythritol + Diphosphate  (cytosol)
   Genes: WP_038477669.1

9. 4-(cytidine 5'-diphospho)-2-C-methyl-D-erythritol kinase (CDPMEK), EC 2.7.1.148
   4-(cytidine 5'-diphospho)-2-C-methyl-D-erythritol + ATP → 2-phospho-4-(cytidine 5'-diphospho)-2-C-methyl-D-erythritol + ADP + H+  (cytosol)
   Genes: WP_038482710.1

10. 2-C-methyl-D-erythritol 2,4-cyclodiphosphate synthase (MECDPS), EC 4.6.1.12
   2-phospho-4-(cytidine 5'-diphospho)-2-C-methyl-D-erythritol → 2-C-methyl-D-erythritol 2,4-cyclodiphosphate + CMP  (cytosol)
   Genes: WP_038477666.1

11. 2C-methyl-D-erythritol 2,4 cyclodiphosphate dehydratase (MECDPDH2)
   2-C-methyl-D-erythritol 2,4-cyclodiphosphate + NADH → 1-hydroxy-2-methyl-2-(E)-butenyl 4-diphosphate + H2O + NAD+  (cytosol)
   Genes: WP_038481347.1

12. 1-hydroxy-2-methyl-2-(E)-butenyl 4-diphosphate reductase (dmpp) (DMPPS), EC 1.17.1.2
   H+ + 1-hydroxy-2-methyl-2-(E)-butenyl 4-diphosphate + NADH → Dimethylallyl diphosphate + H2O + NAD+  (cytosol)
   Genes: WP_009724761.1

13. Dimethylallyltranstransferase (DMATT), EC 2.5.1.1
   Dimethylallyl diphosphate + Isopentenyl diphosphate → Geranyl diphosphate + Diphosphate  (cytosol)
   Genes: WP_038479405.1

14. Geranyltranstransferase (GRTT), EC 2.5.1.10
   Geranyl diphosphate + Isopentenyl diphosphate → Farnesyl diphosphate + Diphosphate  (cytosol)
   Genes: WP_038479405.1

15. Heme O synthase (HEMEOS), EC 2.5.1.-
   Farnesyl diphosphate + H2O + Protoheme → Heme O + Diphosphate  (cytosol)
   Genes: WP_038482136.1

16. Octaprenyl pyrophosphate synthase (OCTDPS), EC 2.5.1.90
   Farnesyl diphosphate + 5 Isopentenyl diphosphate → All-trans-Octaprenyl diphosphate + 5 Diphosphate  (cytosol)
   Genes: WP_038480567.1

17. 1,4-dihydroxy-2-naphthoate octaprenyltransferase (DHNAOT)
   1,4-Dihydroxy-2-naphthoate + All-trans-Octaprenyl diphosphate → 2-Demethylmenaquinone 8 + CO2 + H+ + Diphosphate  (cytosol)
   Genes: WP_051626487.1

18. S-adenosylmethione:2-demethylmenaquinone methyltransferase (AMMQT8_2)
   2-Demethylmenaquinone 8 + S-Adenosyl-L-methionine → S-Adenosyl-L-homocysteine + H+ + Menaquinone 8  (cytosol)
   Genes: WP_038478106.1 or WP_038483805.1

19. L-aspartate oxidase (ASPO4)
   L-Aspartate + Menaquinone 8 → H+ + Iminoaspartate + Menaquinol 8  (cytosol)
   Genes: WP_038482883.1

20. Quinolinate synthase (QULNS), EC 2.5.1.72
   Dihydroxyacetone phosphate + Iminoaspartate → 2 H2O + Phosphate + Quinolinate  (cytosol)
   Genes: WP_038478058.1

21. Nicotinate-nucleotide diphosphorylase (carboxylating) (NNDPR), EC 2.4.2.19
   2 H+ + 5-Phospho-alpha-D-ribose 1-diphosphate + Quinolinate → CO2 + Nicotinate D-ribonucleotide + Diphosphate  (cytosol)
   Genes: WP_038478005.1

22. 1,4-dihydroxy-2-naphthoate octaprenyltransferase (DHNAOT4), EC 2.5.1.74
   1,4-Dihydroxy-2-naphthoate + H+ + All-trans-Octaprenyl diphosphate → 2-Demethylmenaquinol 8 + CO2 + Diphosphate  (cytosol)
   Genes: WP_051626487.1

23. S-adenosylmethione:2-demthylmenaquinole methyltransferase (menaquinone 8) (AMMQLT8), EC 2.1.1.163
   2-Demethylmenaquinol 8 + S-Adenosyl-L-methionine → S-Adenosyl-L-homocysteine + H+ + Menaquinol 8  (cytosol)
   Genes: WP_038478106.1 or WP_038485143.1

24. Hydroxybenzoate octaprenyltransferase (HBZOPT), EC 2.5.1.39
   4-Hydroxybenzoate + All-trans-Octaprenyl diphosphate → 3-Octaprenyl-4-hydroxybenzoate + Diphosphate  (cytosol)
   Genes: WP_038479706.1

25. Octaprenyl-hydroxybenzoate decarboxylase (OPHBDC), EC 4.1.1.98
   3-Octaprenyl-4-hydroxybenzoate + H+ → 2-Octaprenylphenol + CO2  (cytosol)
   Genes: WP_038481225.1

26. 2-Octaprenylphenol hydroxylase (OPHHX)
   2-Octaprenylphenol + 0.5 O2 → 2-Octaprenyl-6-hydroxyphenol  (cytosol)
   Genes: WP_038478112.1

27. Undecaprenyl diphosphate synthase (UDCPDPS), EC 2.5.1, 2.5.1.31, 2.5.1.
   Farnesyl diphosphate + 8 Isopentenyl diphosphate → 8 Diphosphate + Undecaprenyl diphosphate  (cytosol)
   Genes: WP_038481184.1

28. 1-hydroxy-2-methyl-2-(E)-butenyl 4-diphosphate reductase (ipdp) (IPDPS), EC 1.17.1.2
   H+ + 1-hydroxy-2-methyl-2-(E)-butenyl 4-diphosphate + NADH → H2O + Isopentenyl diphosphate + NAD+  (cytosol)
   Genes: WP_009724761.1 or WP_038478382.1

29. Pyridoxine 5'-phosphate synthase (PDX5PS)
   1-deoxy-D-xylulose 5-phosphate + NAD+ + O-Phospho-4-hydroxy-L-threonine → CO2 + H+ + 2 H2O + NADH + Pyridoxine 5'-phosphate + Phosphate  (cytosol)
   Genes: WP_038477619.1 and WP_038485179.1

30. Pyridoxine 5'-phosphate oxidase (PDX5POi), EC 1.4.3.5
   O2 + Pyridoxine 5'-phosphate → Hydrogen peroxide + Pyridoxal 5'-phosphate  (cytosol)
   Genes: WP_038484211.1 or WP_038485621.1

31. D-alanine transaminase (ALATA_D2)
   D-Alanine + Pyridoxal 5'-phosphate → Pyridoxamine 5'-phosphate + Pyruvate  (cytosol)
   Genes: WP_038481950.1 or WP_038486120.1 or (WP_038481950.1 and WP_038486120.1)

32. Pyridoxamine 5'-phosphate oxidase (PYAM5PO), EC 1.4.3.5
   H2O + O2 + Pyridoxamine 5'-phosphate → Hydrogen peroxide + Ammonium + Pyridoxal 5'-phosphate  (cytosol)
   Genes: WP_038484211.1 or WP_038485621.1

33. Alanine transaminase (ALATA_L2)
   L-Alanine + Pyridoxal 5'-phosphate → Pyridoxamine 5'-phosphate + Pyruvate  (cytosol)
   Genes: WP_038481950.1 or WP_038486120.1 or (WP_038481950.1 and WP_038486120.1)

34. Pyridoxal 5-phosphate phosphatase (PYDXPP), EC 3.1.3.74
   H2O + Pyridoxal 5'-phosphate → Phosphate + Pyridoxal  (cytosol)
   Genes: WP_038482442.1

35. Pyridoxal kinase (PYDXK), EC 2.7.1.35
   ATP + Pyridoxal → ADP + H+ + Pyridoxal 5'-phosphate  (cytosol)

36. Thiazole phosphate synthesis (THZPSN)
   ATP + L-Cysteine + 1-deoxy-D-xylulose 5-phosphate + L-Tyrosine → 4-Methyl-5-(2-phosphoethyl)-thiazole + L-Alanine + AMP + CO2 + H+ + H2O + Diphosphate + 4-Hydroxy-benzyl alcohol  (cytosol)
   Genes: WP_038486074.1 or WP_038486276.1

37. Thiamine-phosphate diphosphorylase (TMPPP), EC 2.5.1.3
   2-Methyl-4-amino-5-hydroxymethylpyrimidine diphosphate + 4-Methyl-5-(2-phosphoethyl)-thiazole + H+ → Diphosphate + Thiamin monophosphate  (cytosol)
   Genes: WP_038480426.1

38. Thiamine-phosphate kinase (TMPK), EC 2.7.4.16
   ATP + Thiamin monophosphate → ADP + Thiamine diphosphate  (cytosol)
   Genes: WP_038486074.1

39. Thiamin pyrophosphatase (TDP), EC 3.6.1.15
   H2O + Thiamine diphosphate → H+ + Phosphate + Thiamin monophosphate  (cytosol)
   Genes: WP_038482525.1

40. Acidphosphatase (THMDP), EC 3.1.3.2
   2 H2O + Thiamine diphosphate → H+ + 2 Phosphate + Thiamin  (cytosol)

41. Thiazole phosphate synthesis (THZPSN3)
   ATP + Dehydroglycine + 1-deoxy-D-xylulose 5-phosphate + H+ + IscS with bound sulfur + NADPH → 4-Methyl-5-(2-phosphoethyl)-thiazole + AMP + CO2 + 2 H2O + IscS sulfur acceptor protein + NADP+ + Diphosphate  (cytosol)

42. ISC Cysteine desulfuration (ICYSDS)
   L-Cysteine + IscS sulfur acceptor protein → L-Alanine + IscS with bound sulfur  (cytosol)
   Genes: WP_038481464.1

43. MoaD sulfuration (nadh, assumed) (MOADSUx)
   IscS with bound sulfur + MoaD Protein with bound AMP + NADH → AMP + IscS sulfur acceptor protein + MoaD Protein with thiocarboxylate + NAD+  (cytosol)

44. Molybdopterin synthase (MPTS)
   Cyclic pyranopterin monophosphate + Cu2+ + 2 MoaD Protein with thiocarboxylate → 5 H+ + 2 MoaD Protein with carboxylate + Molybdopterin  (cytosol)

45. Molybdopterin synthase sulfurylase (MPTSS)
   ATP + H+ + MoaD Protein with carboxylate → MoaD Protein with bound AMP + Diphosphate  (cytosol)
   Genes: WP_038482728.1

46. Molybdopterin adenylyltransferase (MPTAT), EC 2.7.7.75
   ATP + H+ + Molybdopterin → Adenylated molybdopterin + Diphosphate  (cytosol)
   Genes: WP_038484867.1

47. Bis-molybdenum cofactor synthase (BMOCOS)
   Molybdenum cofactor + Adenylated molybdopterin → AMP + Bis-molybdenum cofactor + Cu2+  (cytosol)
   Genes: WP_038478596.1

48. Bis-molybdopterin guanine dinucleotide synthase (single GDP) (BMOGDS1)
   Bis-molybdenum cofactor + GTP + H+ → Bis-molybdopterin mono-guanine dinucleotide + Diphosphate  (cytosol)
   Genes: WP_038478590.1 or WP_038478593.1 or (WP_038478593.1 and WP_038483776.1)

49. Bis-molybdopterin guanine dinucleotide synthase (BMOGDS2)
   Bis-molybdopterin mono-guanine dinucleotide + GTP + H+ → Bis-molybdopterin guanine dinucleotide + Diphosphate  (cytosol)
   Genes: WP_038478590.1 or WP_038478593.1 or (WP_038478593.1 and WP_038483776.1)

50. Molybdenum cofactor synthase (MOCOS)
   2 H+ + Molybdate + Adenylated molybdopterin → AMP + Cu2+ + H2O + Molybdenum cofactor  (cytosol)
   Genes: WP_038478596.1

51. Gamma-glutamylcysteine synthetase (GLUCYS), EC 6.3.2.2
   ATP + L-Cysteine + L-Glutamate → ADP + Gamma-L-Glutamyl-L-cysteine + H+ + Phosphate  (cytosol)
   Genes: WP_038486046.1

52. Glutathione synthetase (GTHS), EC 6.3.2.3
   ATP + Gamma-L-Glutamyl-L-cysteine + Glycine → ADP + Reduced glutathione + H+ + Phosphate  (cytosol)
   Genes: WP_038480022.1

53. Formaldehyde glutathione ligase (spontaneous) (FALGTHLs), EC 4.4.1.22
   Formaldehyde + Reduced glutathione ⇌ Hydroxymethylglutathione  (cytosol)
   Genes: none (spontaneous)

54. Formaldehyde dehydrogenase (FALDH2), EC 1.1.1, 1.1.1.284
   Hydroxymethylglutathione + NAD+ ⇌ S-Formylglutathione + H+ + NADH  (cytosol)
   Genes: WP_038477575.1

55. S-Formylglutathione hydralase (SFGTHi), EC 3.1.2.12
   S-Formylglutathione + H2O → Formate + Reduced glutathione + H+  (cytosol)
   Genes: WP_038477573.1

56. Glutathione oxidoreductase (GTHOr), EC 1.8.1.7
   Oxidized glutathione + H+ + NADPH ⇌ 2 Reduced glutathione + NADP+  (cytosol)
   Genes: WP_038484278.1

57. Glutamyl-tRNA synthetase (GLUTRS), EC 6.1.1.24
   ATP + L-Glutamate + TRNA (Glu) → AMP + L-Glutamyl-tRNA(Glu) + Diphosphate  (cytosol)
   Genes: WP_038480752.1 or WP_038482400.1

58. Glutamyl-tRNA reductase (GLUTRR), EC 1.2.1.70
   L-Glutamyl-tRNA(Glu) + H+ + NADPH → L-Glutamate 1-semialdehyde + NADP+ + TRNA (Glu)  (cytosol)
   Genes: WP_038482719.1

59. Glutamate-1-semialdehyde aminotransferase (G1SAT), EC 5.4.3.8
   L-Glutamate 1-semialdehyde ⇌ 5-Amino-4-oxopentanoate  (cytosol)
   Genes: WP_038479904.1

60. Porphobilinogen synthase (PPBNGS), EC 4.2.1.24
   2 5-Amino-4-oxopentanoate → H+ + 2 H2O + Porphobilinogen  (cytosol)
   Genes: WP_038478126.1

61. Hydroxymethylbilane synthase (HMBS), EC 4.3.1.8
   H2O + 4 Porphobilinogen → Hydroxymethylbilane + 4 Ammonium  (cytosol)
   Genes: WP_038479611.1

62. Uroporphyrinogen-III synthase (UPP3S), EC 4.2.1.75
   Hydroxymethylbilane → H2O + Uroporphyrinogen III  (cytosol)
   Genes: WP_038479613.1

63. Uroporphyrinogen methyltransferase (UPP3MT), EC 2.1.1.107
   2 S-Adenosyl-L-methionine + Uroporphyrinogen III → 2 S-Adenosyl-L-homocysteine + Dihydrosirohydrochlorin + H+  (cytosol)
   Genes: WP_038481988.1 or WP_038486736.1 or WP_084183766.1

64. Sirohydrochlorin dehydrogenase (NAD) (SHCHD2), EC 1.3.1.76
   Dihydrosirohydrochlorin + NAD+ → H+ + NADH + Sirohydrochlorin  (cytosol)
   Genes: WP_038481988.1 or WP_038486736.1

65. Sirohydrochlorin ferrochelatase (SHCHF), EC 4.99.1.4
   Fe2+ + Sirohydrochlorin → 3 H+ + Siroheme  (cytosol)
   Genes: WP_038481988.1 or WP_038486736.1

66. Uroporphyrinogen decarboxylase (uroporphyrinogen III) (UPPDC1), EC 4.1.1.37
   4 H+ + Uroporphyrinogen III → 4 CO2 + Coproporphyrinogen III  (cytosol)
   Genes: WP_038479429.1

67. Coproporphyrinogen oxidase (O2 required) (CPPPGO), EC 1.3.3.3
   Coproporphyrinogen III + 2 H+ + O2 → 2 CO2 + 2 H2O + Protoporphyrinogen IX  (cytosol)
   Genes: WP_038481413.1

68. Protoporphyrinogen oxidase (aerobic) (PPPGO), EC 1.3.3.4
   1.5 O2 + Protoporphyrinogen IX → 3 H2O + Protoporphyrin  (cytosol)
   Genes: WP_038479899.1 or WP_038486590.1

69. Ferrochelatase (FCLT), EC 4.99.1.1
   Fe2+ + Protoporphyrin → 2 H+ + Protoheme  (cytosol)
   Genes: WP_038476953.1

70. Oxygen Independent coproporphyrinogen-III oxidase (CPPPGO2), EC 1.3.99.22
   2 S-Adenosyl-L-methionine + Coproporphyrinogen III → 2 CO2 + 2 5'-Deoxyadenosine + 2 L-Methionine + Protoporphyrinogen IX  (cytosol)
   Genes: WP_038477958.1 or WP_038479922.1

71. 5'-deoxyadenosine nuclosidase (5DOAN)
   5'-Deoxyadenosine + H2O → 5'-deoxyribose + Adenine  (cytosol)
   Genes: WP_038484392.1

72. O-Phospho-4-hydroxy-L-threonine:2-oxoglutarate aminotransferase (OHPBAT), EC 2.6.1.52
   L-Glutamate + 2-Oxo-3-hydroxy-4-phosphobutanoate ⇌ 2-Oxoglutarate + O-Phospho-4-hydroxy-L-threonine  (cytosol)
   Genes: WP_038484670.1

73. 4-Hydroxy-L-threonine synthase (4HTHRS), EC 4.2.3.1
   H2O + O-Phospho-4-hydroxy-L-threonine → 4-Hydroxy-L-threonine + Phosphate  (cytosol)
   Genes: WP_038480979.1

74. 4-amino-2-methyl-5-phosphomethylpyrimidine synthetase (AMPMS)
   5-amino-1-(5-phospho-D-ribosyl)imidazole + H2O → 4-Amino-2-methyl-5-phosphomethylpyrimidine + 2 Formate + 4 H+  (cytosol)
   Genes: WP_038482175.1

75. Phosphomethylpyrimidine kinase (PMPK), EC 2.7.4.7
   4-Amino-2-methyl-5-phosphomethylpyrimidine + ATP → 2-Methyl-4-amino-5-hydroxymethylpyrimidine diphosphate + ADP  (cytosol)
   Genes: WP_038479570.1 or WP_038479901.1

76. 2-Methyl-4-amino-5-hydroxymethylpyrimidine diphosphatase (2MAHMP)
   2-Methyl-4-amino-5-hydroxymethylpyrimidine diphosphate + H2O → 4-Amino-2-methyl-5-phosphomethylpyrimidine + H+ + Phosphate  (cytosol)
   Genes: WP_038482442.1 or WP_038482525.1

77. 4-amino-2-methyl-5-phosphomethylpyrimidine synthetase (AMPMS2)
   5-amino-1-(5-phospho-D-ribosyl)imidazole + H2O + NAD+ → 4-Amino-2-methyl-5-phosphomethylpyrimidine + 2 Formate + 3 H+ + NADH  (cytosol)
   Genes: WP_038482175.1

78. Aspartate 1-decarboxylase (ASP1DC), EC 4.1.1.15
   L-Aspartate + H+ → Beta-Alanine + CO2  (cytosol)
   Genes: WP_038479162.1 or WP_038480729.1

79. Pantothenate synthase (PANTS), EC 6.3.2.1
   Beta-Alanine + ATP + (R)-Pantoate → AMP + H+ + (R)-Pantothenate + Diphosphate  (cytosol)
   Genes: WP_038480732.1

80. Pantothenate kinase (PNTK), EC 2.7.1.33
   ATP + (R)-Pantothenate → D-4'-Phosphopantothenate + ADP + H+  (cytosol)
   Genes: WP_038480351.1

81. Phosphopantothenate-cysteine ligase (PPNCL2), EC 6.3.2.5
   D-4'-Phosphopantothenate + CTP + L-Cysteine → N-((R)-4-Phosphopantothenoyl)-L-cysteine + CMP + H+ + Diphosphate  (cytosol)
   Genes: WP_051626413.1

82. Phosphopantothenoylcysteine decarboxylase (PPCDC), EC 4.1.1.36
   N-((R)-4-Phosphopantothenoyl)-L-cysteine + H+ → CO2 + Pantetheine 4'-phosphate  (cytosol)
   Genes: WP_051626413.1

83. Pantetheine-phosphate adenylyltransferase (PTPATi), EC 2.7.7.3
   ATP + H+ + Pantetheine 4'-phosphate → Dephospho-CoA + Diphosphate  (cytosol)
   Genes: WP_038478195.1

84. Dephospho-CoA kinase (DPCOAK), EC 2.7.1.24
   ATP + Dephospho-CoA → ADP + CoA + H+  (cytosol)
   Genes: WP_038484647.1

85. L-aspartate oxidase (ASPO3)
   L-Aspartate + Ubiquinone-8 → H+ + Iminoaspartate + Ubiquinol-8  (cytosol)
   Genes: WP_038482883.1

86. L-aspartate oxidase (ASPO5), EC 1.5.99
   L-Aspartate + Fumarate → H+ + Iminoaspartate + Succinate  (cytosol)
   Genes: WP_038482883.1

87. L-aspartate oxidase (ASPO6), EC 1.4.3.16
   L-Aspartate + O2 → H+ + Hydrogen peroxide + Iminoaspartate  (cytosol)
   Genes: WP_038482883.1

88. Biotin synthase (ala-L producing) (BTS2)
   L-Cysteine + Dethiobiotin → L-Alanine + Biotin + 2 H+  (cytosol)
   Genes: WP_038481378.1

89. Biotin synthase (BTS3r), EC 2.8.1.6
   Dethiobiotin + 2 Sulfur ⇌ Biotin + Hydrogen sulfide  (cytosol)

90. Biotin synthase (BTS4), EC 2.8.1.6
   S-Adenosyl-L-methionine + Dethiobiotin + Sulfur → Biotin + 5'-Deoxyadenosine + H+ + L-Methionine  (cytosol)
   Genes: WP_038481378.1

91. Cobinamide adenyltransferase (CBIAT), EC 2.5.1.17
   ATP + Cobinamide + H+ ⇌ Adenosyl cobinamide + Inorganic triphosphate  (cytosol)
   Genes: WP_038485592.1

92. Cob(I)alamin adenosyltransferase (CBLAT), EC 2.5.1.17
   ATP + Cob(I)alamin + H+ ⇌ Adenosylcobalamin + Inorganic triphosphate  (cytosol)
   Genes: WP_038485592.1

93. Cobinamide adenyltransferase (CBIAT_DELETE)
   ATP + Cobinamide + H2O → Adenosyl cobinamide + Phosphate + Diphosphate  (cytosol)
   Genes: WP_038485592.1

94. Cob(I)alamin adenosyltransferase (CBLAT_DELETE), EC 2.5.1.17
   ATP + Cob(I)alamin + H2O → Adenosylcobalamin + Phosphate + Diphosphate  (cytosol)
   Genes: WP_038485592.1

95. Chorismate pyruvate lyase (CHRPL), EC 4.1.3.40
   Chorismate → 4-Hydroxybenzoate + Pyruvate  (cytosol)
   Genes: WP_095603771.1

96. Cyclic pyranopterin monophosphate synthase (CPMPS), EC 4.1.99.18
   GTP + H2O → Cyclic pyranopterin monophosphate + Diphosphate  (cytosol)

97. 3,4-Dihydroxy-2-butanone-4-phosphate synthase (DB4PS), EC 4.1.99.12
   D-Ribulose 5-phosphate → 3,4-dihydroxy-2-butanone 4-phosphate + Formate + H+  (cytosol)
   Genes: WP_038482211.1 or WP_038486076.1

98. Riboflavin synthase (RBFSa), EC 2.5.1.78
   4-(1-D-Ribitylamino)-5-aminouracil + 3,4-dihydroxy-2-butanone 4-phosphate → 6,7-Dimethyl-8-(1-D-ribityl)lumazine + 2 H2O + Phosphate  (cytosol)
   Genes: WP_009721753.1 or WP_038483764.1

99. Riboflavin synthase (RBFSb), EC 2.5.1.9
   2 6,7-Dimethyl-8-(1-D-ribityl)lumazine → 4-(1-D-Ribitylamino)-5-aminouracil + Riboflavin  (cytosol)
   Genes: WP_038478616.1

100. Flavin reductase (FLVR), EC 1.5.1.41
   H+ + NADPH + Riboflavin → NADP+ + Reduced riboflavin  (cytosol)
   Genes: WP_038481228.1

101. Flavin reductase (NAD) (FLVRx), EC 1.5.1.41
   H+ + NADH + Riboflavin → NAD+ + Reduced riboflavin  (cytosol)
   Genes: WP_038481228.1

102. Riboflavin kinase (RBFK), EC 2.7.1.26
   ATP + Riboflavin → ADP + FMN + H+  (cytosol)
   Genes: WP_038478390.1

103. FMN adenylyltransferase (FMNAT), EC 2.7.7.2
   ATP + FMN + H+ → FAD + Diphosphate  (cytosol)
   Genes: WP_038478390.1

104. FMN reductase (FMNRx), EC 1.5.1.42
   FMN + H+ + NADH → Reduced FMN + NAD+  (cytosol)
   Genes: WP_038480832.1 or WP_038481228.1

105. FMN reductase (FMNRx2), EC 1.5.1.39
   FMN + H+ + NADPH → Reduced FMN + NADP+  (cytosol)
   Genes: WP_038481228.1

106. 1,4-dihydroxy-2-napthoyl-CoA synthase (DHNCOAS)
   H+ + O-Succinylbenzoyl-CoA → 1,4-dihydroxy-2-napthoyl-CoA + H2O  (cytosol)

107. 1,4-dihydroxy-2-napthoyl-CoA thioesterase (DHNCOAT)
   1,4-dihydroxy-2-napthoyl-CoA + H2O → CoA + 1,4-Dihydroxy-2-naphthoate + H+  (cytosol)
   Genes: WP_038484323.1

108. Erythrose 4-phosphate dehydrogenase (E4PD), EC 1.2.1.72
   D-Erythrose 4-phosphate + H2O + NAD+ ⇌ 4-Phospho-D-erythronate + 2 H+ + NADH  (cytosol)
   Genes: WP_038480056.1 or WP_038482959.1

109. Erythronate 4-phosphate (4per) dehydrogenase (PERD), EC 1.1.1.290
   4-Phospho-D-erythronate + NAD+ ⇌ H+ + NADH + 2-Oxo-3-hydroxy-4-phosphobutanoate  (cytosol)
   Genes: WP_038482576.1

110. FAD reductase (FADRx), EC 1.5.1.45
   FAD + H+ + NADH → FADH2 + NAD+  (cytosol)
   Genes: WP_038480428.1 or WP_038481228.1

111. Fe(III) reduction (FE3Ri)
   FADH2 + 2 Fe3+ → FAD + 2 Fe2+ + 2 H+  (cytosol)
   Genes: WP_038481228.1

112. SUF [2Fe-2S] Synthesis II (S2FE2SS2)
   ATP + FADH2 + 2 Fe2+ + H2O + SufBCD with bound [2Fe-2S] cluster + 2 SufSE with bound sulfur → ADP + FAD + 7 H+ + Phosphate + SufBCD with two bound [2Fe-2S] clusters + 2 SufSE sulfur acceptor complex  (cytosol)

113. SUF [4Fe-4S] Reduction (S4FE4SR)
   FADH2 + 2 H+ + SufBCD with two bound [2Fe-2S] clusters → FAD + SufBCD with bound [4Fe-4S] cluster  (cytosol)
   Genes: WP_038483079.1 and WP_038483082.1 and WP_038483085.1

114. SUF [4Fe-4S] Transfer (S4FE4ST)
   4 H+ + SufBCD with bound [4Fe-4S] cluster → [4Fe-4S] iron-sulfur cluster + SufBCD scaffold complex  (cytosol)
   Genes: WP_038481461.1 and WP_038483079.1 and WP_038483082.1 and WP_038483085.1

115. Lipoate synthase (LIPOS)
   [4Fe-4S] iron-sulfur cluster + 2 S-Adenosyl-L-methionine + H+ + NAD+ + Octanoate (protein bound) → [2Fe-2S] iron-sulfur cluster + 2 5'-Deoxyadenosine + 2 Fe2+ + Lipoate (protein bound) + 2 L-Methionine + NADH  (cytosol)
   Genes: WP_038483617.1

116. Biotin synthase (BTS5)
   [2Fe-2S] iron-sulfur cluster + S-Adenosyl-L-methionine + Dethiobiotin → [2Fe-1S] desulfurated iron-sulfur cluster + Biotin + 5'-Deoxyadenosine + H+ + L-Methionine  (cytosol)
   Genes: WP_038481378.1

117. SUF [2Fe-2S] regeneration (S2FE2SR)
   [2Fe-1S] desulfurated iron-sulfur cluster + ATP + H2O + SufBCD scaffold complex + SufSE with bound sulfur → ADP + 5 H+ + Phosphate + SufBCD with bound [2Fe-2S] cluster + SufSE sulfur acceptor complex  (cytosol)
   Genes: WP_038483079.1 and WP_038483082.1 and WP_038483085.1 and WP_038483088.1 and WP_038484250.1

118. SUF [2Fe-2S] Transfer (S2FE2ST)
   4 H+ + SufBCD with bound [2Fe-2S] cluster → [2Fe-2S] iron-sulfur cluster + SufBCD scaffold complex  (cytosol)
   Genes: WP_038481461.1 and WP_038483079.1 and WP_038483082.1 and WP_038483085.1

119. SUF Cysteine desulfuration (SCYSDS)
   L-Cysteine + SufSE sulfur acceptor complex → L-Alanine + SufSE with bound sulfur  (cytosol)
   Genes: WP_038483088.1 and WP_038484250.1

120. Glutathione hydralase (periplasmic) (GTHRDHpp), EC 3.4.19, 3.4.19.13
   Reduced glutathione + H2O → Cys-Gly + L-Glutamate  (periplasm)
   Genes: WP_051626409.1

121. GTP cyclohydrolase I (GTPCI), EC 3.5.4.16
   GTP + H2O → 2-Amino-4-hydroxy-6-(erythro-1,2,3-trihydroxypropyl)dihydropteridine triphosphate + Formate + H+  (cytosol)
   Genes: WP_038484772.1

122. Dihydroneopterin triphosphate pyrophosphatase (DNTPPA), EC 3.6.1.67
   2-Amino-4-hydroxy-6-(erythro-1,2,3-trihydroxypropyl)dihydropteridine triphosphate + H2O → Dihydroneopterin monophosphate + H+ + Diphosphate  (cytosol)
   Genes: WP_038477949.1 or WP_038481332.1 or WP_038483503.1 or WP_038485369.1 or WP_038486029.1 or WP_051626493.1

123. Dihydroneopterin monophosphate dephosphorylase (DNMPPA), EC 3.6.1.-
   Dihydroneopterin monophosphate + H2O → Dihydroneopterin + Phosphate  (cytosol)
   Genes: WP_038477949.1 or WP_038481332.1 or WP_038486029.1 or WP_051626493.1

124. Dihydroneopterin aldolase reversible (DHNPA2r), EC 4.1.2.25
   Dihydroneopterin ⇌ 6-hydroxymethyl dihydropterin + Glycolaldehyde  (cytosol)

125. 6-hydroxymethyl-dihydropterin pyrophosphokinase (HPPK2), EC 2.7.6.3
   6-hydroxymethyl dihydropterin + ATP → 6-hydroxymethyl-dihydropterin pyrophosphate + AMP + H+  (cytosol)
   Genes: WP_038477604.1 or WP_038480739.1 or WP_051626396.1

126. GTP cyclohydrolase II (25drapp) (GTPCII2), EC 3.5.4.25
   GTP + 3 H2O → 2,5-Diamino-6-(ribosylamino)-4-(3H)-pyrimidinone 5'-phosphate + Formate + 2 H+ + Diphosphate  (cytosol)
   Genes: WP_030071109.1 or WP_038482211.1

127. Diaminohydroxyphosphoribosylaminopryrimidine deaminase (25drapp) (DHPPDA2), EC 3.5.4.26
   2,5-Diamino-6-(ribosylamino)-4-(3H)-pyrimidinone 5'-phosphate + H+ + H2O → 5-Amino-6-(5'-phosphoribosylamino)uracil + Ammonium  (cytosol)

128. 5-amino-6-(5-phosphoribosylamino)uracil reductase (APRAUR), EC 1.1.1.193
   5-Amino-6-(5'-phosphoribosylamino)uracil + H+ + NADPH → 5-Amino-6-(5'-phosphoribitylamino)uracil + NADP+  (cytosol)
   Genes: WP_038486970.1

129. Pyrimidine phosphatase (PMDPHT), EC 3.1.3.-
   5-Amino-6-(5'-phosphoribitylamino)uracil + H2O → 4-(1-D-Ribitylamino)-5-aminouracil + Phosphate  (cytosol)
   Genes: WP_038481356.1

130. GTP diphosphokinase (GTPDPK), EC 2.7.6.5
   ATP + GTP → AMP + Guanosine 3'-diphosphate 5'-triphosphate + H+  (cytosol)
   Genes: WP_038486888.1

131. Guanosine-5'-triphosphate,3'-diphosphate diphosphatase (GTPDPDP), EC 3.6.1.40
   Guanosine 3'-diphosphate 5'-triphosphate + H2O → H+ + Phosphate + Guanosine 3',5'-bis(diphosphate)  (cytosol)
   Genes: WP_038481218.1

132. Guanosine-3',5'-bis(diphosphate) 3'-diphosphatase (PPGPPDP), EC 3.1.7.2
   H2O + Guanosine 3',5'-bis(diphosphate) → GDP + Diphosphate  (cytosol)
   Genes: WP_038479739.1

133. Hydroxyethylthiazole kinase (HETZK), EC 2.7.1.50
   4-Methyl-5-(2-hydroxyethyl)-thiazole + ATP → 4-Methyl-5-(2-phosphoethyl)-thiazole + ADP + H+  (cytosol)
   Genes: WP_038480428.1

134. Hydroxymethylpyrimidine kinase (ATP) (HMPK1), EC 2.7.1.49
   4-Amino-5-hydroxymethyl-2-methylpyrimidine + ATP → 4-Amino-2-methyl-5-phosphomethylpyrimidine + ADP + H+  (cytosol)
   Genes: WP_038479570.1 or WP_038479688.1 or WP_038479901.1

135. Lipoyl(octanoyl) transferase (LIPOCT)
   H+ + Octanoyl-ACP (n-C8:0ACP) → Acyl carrier protein + Octanoate (protein bound)  (cytosol)
   Genes: WP_038483615.1

136. 3-methyl-2-oxobutanoate hydroxymethyltransferase (MOHMT), EC 2.1.2.11
   3-Methyl-2-oxobutanoate + H2O + 5,10-Methylenetetrahydrofolate → 2-Dehydropantoate + 5,6,7,8-Tetrahydrofolate  (cytosol)
   Genes: WP_038480736.1

137. 2-dehydropantoate 2-reductase (DPR), EC 1.1.1.169
   2-Dehydropantoate + H+ + NADPH → NADP+ + (R)-Pantoate  (cytosol)
   Genes: WP_038485093.1

138. NAD diphosphatase (NADDP), EC 3.6.1.9
   H2O + NAD+ → AMP + 2 H+ + NMN  (cytosol)
   Genes: WP_038481733.1 or WP_038484035.1

139. Nicotinamide-nucleotide adenylyltransferase (NMNAT), EC 2.7.7.18
   ATP + H+ + NMN → NAD+ + Diphosphate  (cytosol)
   Genes: WP_038484350.1

140. NAD kinase (NADK), EC 2.7.1.23
   ATP + NAD+ → ADP + H+ + NADP+  (cytosol)
   Genes: WP_038483133.1

141. NAD synthase (nh3) (NADS1), EC 6.3.1.5
   ATP + Deamino-NAD+ + Ammonium → AMP + H+ + NAD+ + Diphosphate  (cytosol)
   Genes: WP_038478348.1

142. Nicotinamidase (NNAM), EC 3.5.1.19
   H2O + Nicotinamide → Nicotinate + Ammonium  (cytosol)
   Genes: WP_038483526.1 or WP_038485045.1

143. Ribosylnicotinamide kinase (RNMK), EC 2.7.1.22
   ATP + N Ribosylnicotinamide C11H15N2O5 → ADP + H+ + NMN  (cytosol)
   Genes: WP_051626354.1

144. Tyrosine lyase (TYRL), EC 4.1.99.19
   S-Adenosyl-L-methionine + NADPH + L-Tyrosine → P-Cresol + 5'-Deoxyadenosine + Dehydroglycine + H+ + L-Methionine + NADP+  (cytosol)
   Genes: WP_038479523.1